# Cardiolipin Biosynthesis CL(18:2(9Z,11Z)/16:1(9Z)/16:1(9Z)/18:2(9Z,11Z)) (SMP0216455)

Organism: Homo sapiens
Category: Metabolite Pathway / Metabolic

## Description
Cardiolipin (CL) is an important component of the inner mitochondrial membrane where it constitutes about 20% of the total lipid composition. It is essential for the optimal function of numerous enzymes that are involved in mitochondrial energy metabolism (Wikipedia). Cardiolipin biosynthesis occurs mainly in the mitochondria, but there also exists an alternative synthesis route for CDP-diacylglycerol that takes place in the endoplasmic reticulum. This second route may supplement this pathway. All membrane-localized enzymes are coloured dark green in the image. First, dihydroxyacetone phosphate (or glycerone phosphate) from glycolysis is used by the cytosolic enzyme glycerol-3-phosphate dehydrogenase [NAD(+)] to synthesize sn-glycerol 3-phosphate. Second, the mitochondrial outer membrane enzyme glycerol-3-phosphate acyltransferase esterifies an acyl-group to the sn-1 position of sn-glycerol 3-phosphate to form 1-acyl-sn-glycerol 3-phosphate (lysophosphatidic acid or LPA). Third, the enzyme 1-acyl-sn-glycerol-3-phosphate acyltransferase converts LPA into phosphatidic acid (PA or 1,2-diacyl-sn-glycerol 3-phosphate) by esterifying an acyl-group to the sn-2 position of the glycerol backbone. PA is then transferred to the inner mitochondrial membrane to continue cardiolipin synthesis. Fourth, magnesium-dependent phosphatidate cytidylyltransferase catalyzes the conversion of PA into CDP-diacylglycerol. Fifth, CDP-diacylglycerol--glycerol-3-phosphate 3-phosphatidyltransferase synthesizes phosphatidylglycerophosphate (PGP). Sixth, phosphatidylglycerophosphatase and protein-tyrosine phosphatase dephosphorylates PGP to form phosphatidylglycerol (PG). Last, cardiolipin synthase catalyzes the synthesis of cardiolipin by transferring a phosphatidyl group from a second CDP-diacylglycerol to PG. It requires a divalent metal cation cofactor.

## Proteins
Glycerol-3-phosphate dehydrogenase [NAD(+)], cytoplasmic (GPD1, P21695); 1-Acyl-sn-glycerol-3-phosphate acyltransferase epsilon (AGPAT5, Q9NUQ2); Phosphatidate cytidylyltransferase 2 (CDS2, O95674); CDP-diacylglycerol--glycerol-3-phosphate 3-phosphatidyltransferase, mitochondrial (PGS1, Q32NB8); Phosphatidylglycerophosphatase and protein-tyrosine phosphatase 1 (PTPMT1, Q8WUK0); Glycerol-3-phosphate acyltransferase

## Genes in the diagram
GPAM

## Metabolites
(9Z,11Z)-Octadecadienoyl-CoA; Coenzyme A; Cytidine monophosphate; Cytidine triphosphate; Dihydroxyacetone phosphate; Glycerol 3-phosphate; Hydrogen Ion; NAD; NADH; Palmitoleyl-CoA; PG(16:0/16:0); Phosphate; Pyrophosphate; Water

## Reactions among these elements
1. Dihydroxyacetone phosphate + NADH => Glycerol 3-phosphate + NAD; enzyme: Glycerol-3-phosphate dehydrogenase [NAD(+)], cytoplasmic (GPD1)

## References
PMID 16678169, PMID 21173190, PMID 22409430, PMID 18238778, PMID 16460752, PMID 24549054, PMID 7772607, PMID 14702039, PMID 17974005